AGORA2 Staphylococcus aureus M0340: Phenylalanine metabolism
Organism: Staphylococcus aureus M0340
11 reactions and 11 genes.

1. 3-deoxy-D-arabino-heptulosonate 7-phosphate synthetase (DDPA), EC 4.1.2.15
   D-Erythrose 4-phosphate + H2O + Phosphoenolpyruvate -> 2-Dehydro-3-deoxy-D-arabino-heptonate 7-phosphate + phosphate  (cytosol)
   Genes: unknown gene and SYQ_RS16340 and unknown gene
   MetaNetX MNXR1486

2. 3-dehydroquinate synthase (DHQS), EC 4.2.3.4
   2-Dehydro-3-deoxy-D-arabino-heptonate 7-phosphate -> 3-Dehydroquinate + phosphate  (cytosol)
   Genes: SYQ_RS14615
   MetaNetX MNXR1594

3. 3-dehydroquinate dehydratase, irreversible (DHQTi), EC 4.2.1.10
   3-Dehydroquinate -> 3-Dehydroshikimate + H2O  (cytosol)
   Genes: SYQ_RS11145
   MetaNetX MNXR55233

4. shikimate dehydrogenase (SHK3Dr), EC 1.1.1.25
   3-Dehydroshikimate + H+ + NADPH <-> NADP+ + Shikimate  (cytosol)
   Genes: SYQ_RS15615
   MetaNetX MNXR55917

5. shikimate kinase (SHKK), EC 2.7.1.71
   ATP + Shikimate -> ADP + H+ + Shikimate 5-phosphate  (cytosol)
   Genes: 1157024.3.2281_1.peg
   MetaNetX MNXR4842

6. 3-phosphoshikimate 1-carboxyvinyltransferase (PSCVT), EC 2.5.1.19
   Phosphoenolpyruvate + Shikimate 5-phosphate <-> 5-O-(1-Carboxyvinyl)-3-phosphoshikimate + phosphate  (cytosol)
   Genes: 1157024.3.2139_6.peg
   MetaNetX MNXR4464

7. chorismate synthase (CHORS), EC 4.2.3.5
   5-O-(1-Carboxyvinyl)-3-phosphoshikimate -> chorismate + phosphate  (cytosol)
   Genes: 1157024.3.2141_9.peg
   MetaNetX MNXR1160

8. chorismate mutase (CHORM), EC 5.4.99.5
   chorismate -> Prephenate  (cytosol)
   Genes: 1157024.3.2469_10.peg
   MetaNetX MNXR1159

9. L-arogenate:2-oxoglutarate aminotransferase (LARGNAT), EC 2.6.1.57
   L-Arogenate + Oxaloacetate <-> L-aspartate + Prephenate  (cytosol)
   Genes: 1157024.3.1397_17.peg or 1157024.3.2668_21.peg
   MetaNetX MNXR8691

10. prephenate dehydratase (PPNDH), EC 4.2.1.51
   H+ + Prephenate -> CO2 + H2O + keto-phenylpyruvate  (cytosol)
   Genes: 1157024.3.2647_13.peg
   MetaNetX MNXR4404

11. Phenylalanine Transaminase (PHETA1), EC 2.6.1.1, 2.6.1.42, 2.6.1.5, 2.6.1.57, 2.6.1.58, 2.6.1.9
   2-Oxoglutarate + L-phenylalanine <-> L-glutamate + keto-phenylpyruvate  (cytosol)
   Genes: 1157024.3.1397_17.peg or 1157024.3.2668_21.peg
   Rhea 25155; KEGG R00694; MetaNetX MNXR102631